limonene degradation IV (anaerobic) in an organism or community that the file does not name
Subsystem of SRR22360832_bin.28 (ParkinsonLab/Chicken_microbiome), a genome-scale metabolic model of an organism or community that the file does not name. It holds 25 reactions and 2 genes.

1. 2,5-dioxopentanoate:NADP+ 5-oxidoreductase, EC 1.2.1.3, 1.1.1.70
   H2O + NADP + 2,5-Dioxopentanoate ⇌ 2 H+ + 2-Oxoglutarate + NADPH  (cytosol)
   Genes: k141_157282_17524_15416 or k141_211720_6733_7974

2. Acetaldehyde:NAD+ oxidoreductase, EC 1.2.1.3, 1.1.1.70
   H2O + NAD + Acetaldehyde → 2 H+ + NADH + Acetate  (cytosol)
   Genes: k141_157282_17524_15416

3. 3-aminopropanal:NAD+ oxidoreductase, EC 1.2.1.3, 1.1.1.70
   2 H+ + NADH + beta-Alanine ⇌ H2O + NAD + 3-Aminopropanal  (cytosol)
   Genes: k141_157282_17524_15416

4. D-Glyceraldehyde:NAD+ oxidoreductase, EC 1.2.1.3, 1.1.1.70
   H2O + NAD + D-Glyceraldehyde → 2 H+ + NADH + Glycerate  (cytosol)
   Genes: k141_157282_17524_15416

5. 4-Aminobutyraldehyde:NAD+ oxidoreductase, EC 1.2.1.3, 1.1.1.70
   H2O + NADP + 4-Aminobutanal → 2 H+ + NADPH + GABA  (cytosol)
   Genes: k141_157282_17524_15416

6. 4-aminobutanal:NAD+ 1-oxidoreductase, EC 1.2.1.3, 1.1.1.70
   H2O + NAD + 4-Aminobutanal → 2 H+ + NADH + GABA  (cytosol)
   Genes: k141_157282_17524_15416

7. Indole-3-acetaldehyde:NAD+ oxidoreductase, EC 1.2.1.3, 1.1.1.70
   H2O + NAD + Indoleacetaldehyde ⇌ 2 H+ + NADH + Indoleacetate  (cytosol)
   Genes: k141_157282_17524_15416

8. 2-Propyn-1-al:NAD+ oxidoreductase, EC 1.2.1.3, 1.1.1.70
   H2O + NAD + 2-Propyn-1-al ⇌ 2 H+ + NADH + Propynoate  (cytosol)
   Genes: k141_157282_17524_15416

9. D-Glucuronolactone:NAD+ oxidoreductase, EC 1.2.1.3, 1.1.1.70
   2 H2O + NAD + Glucurone → 3 H+ + NADH + D-Glucarate  (cytosol)
   Genes: k141_157282_17524_15416

10. 4-Trimethylammoniobutanal:NAD+ 1-oxidoreductase, EC 1.2.1.3, 1.1.1.70
   H2O + NAD + 4-Trimethylammoniobutanal ⇌ 2 H+ + NADH + gamma-butyrobetaine  (cytosol)
   Genes: k141_157282_17524_15416

11. 3,4-Dihydroxyphenylacetaldehyde:NAD+ oxidoreductase, EC 1.2.1.3, 1.1.1.70
   H2O + NAD + Protocatechuatealdehyde ⇌ 2 H+ + NADH + Homoprotocatechuate  (cytosol)
   Genes: k141_157282_17524_15416

12. (S)-Methylmalonate semialdehyde:NAD+ oxidoreductase, EC 1.2.1.3, 1.1.1.70
   H2O + NAD + 3-Oxo-2-methylpropanoate ⇌ 2 H+ + NADH + Methylmalonate  (cytosol)
   Genes: k141_157282_17524_15416

13. Imidazole acetaldehyde:NAD+ oxidoreductase, EC 1.2.1.3, 1.1.1.70
   H2O + NAD + Imidazole acetaldehyde ⇌ 2 H+ + NADH + 4-Imidazoleacetate  (cytosol)
   Genes: k141_157282_17524_15416

14. 3alpha,7alpha-Dihydroxy-5beta-cholestan-26-al:NAD+ oxidoreductase, EC 1.2.1.3, 1.1.1.70
   H2O + NAD + 3alpha,7alpha-Dihydroxy-5beta-cholestan-26-al ⇌ 2 H+ + NADH + 3alpha,7alpha-Dihydroxy-5beta-cholestanate  (cytosol)
   Genes: k141_157282_17524_15416

15. 3,4-Dihydroxymandelaldehyde:NAD+ oxidoreductase, EC 1.2.1.3, 1.1.1.70
   H2O + NAD + 3,4-Dihydroxymandelaldehyde ⇌ 2 H+ + NADH + Dihydroxymandelic acid  (cytosol)
   Genes: k141_157282_17524_15416

16. 3-Methoxy-4-hydroxyphenylglycolaldehyde:NAD+ oxidoreductase, EC 1.2.1.3, 1.1.1.70
   H2O + NAD + 3-Methoxy-4-hydroxyphenylglycolaldehyde ⇌ 2 H+ + NADH + Vanillylmandelic acid  (cytosol)
   Genes: k141_157282_17524_15416

17. 5-Hydroxyindoleacetaldehyde:NAD+ oxidoreductase, EC 1.2.1.3, 1.1.1.70
   H2O + NAD + 5-Hydroxyindoleacetaldehyde ⇌ 2 H+ + NADH + 5-Hydroxyindoleacetate  (cytosol)
   Genes: k141_157282_17524_15416

18. N4-Acetylaminobutanal:NAD+ oxidoreductase, EC 1.2.1.3, 1.1.1.70
   H2O + NAD + N4-Acetylaminobutanal ⇌ 2 H+ + NADH + 4-Acetamidobutanoate  (cytosol)
   Genes: k141_157282_17524_15416

19. Chloroacetaldehyde:NAD+ oxidoreductase, EC 1.2.1.3, 1.1.1.70
   H2O + NAD + 2-Chloroethanal ⇌ 2 H+ + NADH + Chloroacetic acid  (cytosol)
   Genes: k141_157282_17524_15416

20. Aldehyde:NAD+ oxidoreductase, EC 1.2.1.3, 1.1.1.70
   H2O + NAD + Perillaldehyde ⇌ 2 H+ + NADH + Perillic acid  (cytosol)
   Genes: k141_157282_17524_15416

21. 1-octanal dehydrogenase (NAD+), EC 1.2.1.3, 1.1.1.70
   H2O + NAD + octanal ⇌ 2 H+ + NADH + octanoate  (cytosol)
   Genes: k141_157282_17524_15416

22. fatty aldehyde dehydrogenase, EC 1.2.1.3, 1.1.1.70
   H2O + NAD + 1-Octanal ⇌ 2 H+ + NADH + octanoate  (cytosol)
   Genes: k141_157282_17524_15416

23. aldehyde dehydrogenase, putative / antiquitin, putative, EC 1.2.1.3, 1.1.1.70
   H2O + Acetaldehyde + NADP → 2 H+ + Acetate + NADPH  (cytosol)
   Genes: k141_157282_17524_15416

24. 3-Butyn-1-al:NAD+ oxidoreductase, EC 1.2.1.3, 1.1.1.70
   H2O + NAD + 3-Butyn-1-al ⇌ 2 H+ + NADH + 3-Butynoate  (cytosol)
   Genes: k141_157282_17524_15416

25. ALDEHYDE DEHYDROGENASE, EC 1.2.1.3, 1.1.1.70
   H2O + NAD + 2-Oxopropanal → 2 H+ + Pyruvate + NADH  (cytosol)
   Genes: k141_157282_17524_15416